blankName (saracardoso/Metabolic_Models): Fatty acid elongation (even-chain)
Organism: Homo sapiens
20 reactions and 15 genes.

1. MAR02190, EC 2.3.1.199
   H+ + malonyl-CoA + palmitoyl-CoA => 3-oxooctadecanoyl-CoA + CO2 + CoA  (cytosol)
   Genes: ELOVL5 or ELOVL1 or ELOVL4 or ELOVL3 or ELOVL7 or ELOVL6 or ELOVL2
   Evidence: PMID 16564093, 19505953, 17583696, 12032166, 11567032
   KEGG R07758; MetaNetX MNXR124433

2. MAR02191, EC 1.1.1.330
   3-oxooctadecanoyl-CoA + H+ + NADPH => 3-hydroxyoctadecanoyl-CoA + NADP+  (cytosol)
   Genes: HSD17B12
   Evidence: PMID 10479480, 12482854
   Rhea 35301, 35299; KEGG R07759; MetaNetX MNXR103465

3. MAR02193, EC 4.2.1.134
   3-hydroxyoctadecanoyl-CoA => (2E)-octadecenoyl-CoA + H2O  (cytosol)
   Genes: HACD3 or HIGD2A or HACD1 or HACD4 or HACD2
   Evidence: PMID 16564093, 4379659
   Rhea 35348, 35347; KEGG R07760

4. MAR02194, EC 1.3.1.93
   (2E)-octadecenoyl-CoA + H+ + NADPH => NADP+ + stearoyl-CoA  (cytosol)
   Genes: TECR or TECRL
   Evidence: PMID 12482854, 10479480
   KEGG R07761; MetaNetX MNXR97895

5. MAR02201, EC 2.3.1.199
   H+ + malonyl-CoA + stearoyl-CoA => 3-oxoeicosanoyl-CoA + CO2 + CoA  (cytosol)
   Genes: ELOVL5 or ELOVL1 or ELOVL4 or ELOVL3 or ELOVL7 or ELOVL6 or ELOVL2
   Evidence: PMID 10479480
   MetaNetX MNXR103450

6. MAR02202, EC 1.1.1.330
   3-oxoeicosanoyl-CoA + H+ + NADPH => 3-hydroxyeicosanoyl-CoA + NADP+  (cytosol)
   Genes: HSD17B12
   Evidence: PMID 10479480
   MetaNetX MNXR103451

7. MAR02203, EC 4.2.1.134
   3-hydroxyeicosanoyl-CoA => (2E)-eicosenoyl-CoA + H2O  (cytosol)
   Genes: HACD3 or HIGD2A or HACD1 or HACD4 or HACD2
   Evidence: PMID 10479480
   MetaNetX MNXR103452

8. MAR02204, EC 1.3.1.93
   (2E)-eicosenoyl-CoA + H+ + NADPH => eicosanoyl-CoA + NADP+  (cytosol)
   Genes: TECR or TECRL
   Evidence: PMID 10479480
   Rhea 39180, 39179; MetaNetX MNXR103453

9. MAR02205, EC 2.3.1.199
   eicosanoyl-CoA + H+ + malonyl-CoA => 3-oxodocosanoyl-CoA + CO2 + CoA  (cytosol)
   Genes: ELOVL5 or ELOVL1 or ELOVL4 or ELOVL3 or ELOVL7 or ELOVL6 or ELOVL2
   Evidence: PMID 10479480, 19826053
   Rhea 35328, 35327; MetaNetX MNXR103454

10. MAR02208, EC 1.1.1.330
   3-oxodocosanoyl-CoA + H+ + NADPH => 3-hydroxydocosanoyl-CoA + NADP+  (cytosol)
   Genes: HSD17B12
   Evidence: PMID 10479480
   Rhea 35345, 35343; MetaNetX MNXR103455

11. MAR02209, EC 4.2.1.134
   3-hydroxydocosanoyl-CoA => (2E)-docosenoyl-CoA + H2O  (cytosol)
   Genes: HACD3 or HIGD2A or HACD1 or HACD4 or HACD2
   Evidence: PMID 10479480
   MetaNetX MNXR103456

12. MAR02210, EC 1.3.1.93
   (2E)-docosenoyl-CoA + H+ + NADPH => docosanoyl-CoA + NADP+  (cytosol)
   Genes: TECR or TECRL
   Evidence: PMID 10479480
   Rhea 39192, 39191; MetaNetX MNXR103457

13. MAR02211, EC 2.3.1.199
   docosanoyl-CoA + H+ + malonyl-CoA => 3-oxotetracosanoyl-CoA + CO2 + CoA  (cytosol)
   Genes: ELOVL5 or ELOVL1 or ELOVL4 or ELOVL3 or ELOVL7 or ELOVL6 or ELOVL2
   Evidence: PMID 10479480
   Rhea 36508, 36507; MetaNetX MNXR103458

14. MAR02212, EC 1.1.1.330
   3-oxotetracosanoyl-CoA + H+ + NADPH => 3-hydroxytetracosanoyl-CoA + NADP+  (cytosol)
   Genes: HSD17B12
   Evidence: PMID 10479480
   MetaNetX MNXR103459

15. MAR02213, EC 4.2.1.134
   3-hydroxytetracosanoyl-CoA => (2E)-tetracosenoyl-CoA + H2O  (cytosol)
   Genes: HACD3 or HIGD2A or HACD1 or HACD4 or HACD2
   Evidence: PMID 10479480
   MetaNetX MNXR103460

16. MAR02214, EC 1.3.1.93
   (2E)-tetracosenoyl-CoA + H+ + NADPH => NADP+ + tetracosanoyl-CoA  (cytosol)
   Genes: TECR or TECRL
   Evidence: PMID 10479480
   Rhea 39204, 39203; MetaNetX MNXR103461

17. MAR02215, EC 2.3.1.199
   H+ + malonyl-CoA + tetracosanoyl-CoA => 3-oxohexacosanoyl-CoA + CO2 + CoA  (cytosol)
   Genes: ELOVL5 or ELOVL1 or ELOVL4 or ELOVL3 or ELOVL7 or ELOVL6 or ELOVL2
   Evidence: PMID 18728184, 16036915
   Rhea 36516, 36515

18. MAR02217, EC 1.1.1.330
   3-oxohexacosanoyl-CoA + H+ + NADPH => 3-hydroxyhexacosanoyl-CoA + NADP+  (cytosol)
   Genes: HSD17B12

19. MAR02218, EC 4.2.1.134
   3-hydroxyhexacosanoyl-CoA => (2E)-hexacosenoyl-CoA + H2O  (cytosol)
   Genes: HACD3 or HIGD2A or HACD1 or HACD4 or HACD2

20. MAR02219, EC 1.3.1.93
   (2E)-hexacosenoyl-CoA + H+ + NADPH => hexacosanoyl-CoA + NADP+  (cytosol)
   Genes: TECR or TECRL
   Rhea 39216, 39215